2702.526 (emmamglass/bacterialvaginosis_interactions): Amino sugar and nucleotide sugar metabolism
Organism: Gardnerella vaginalis
8 reactions and 7 genes.
The model file names no subsystems; reactions are grouped by the subsystem or pathway that their identifiers have in BiGG, VMH, KEGG or MetaCyc, so a group may be only a fragment of its pathway.
Gene identifiers with a prefix, such as gva:HMPREF0424_1148, appear to be sequence matches in KEGG and can belong to other species.

reaction | equation | compartment | EC | gene rule | PMID
rxn32450_c: Phosphoglucosamine Mutase | D-Glucosamine phosphate <=> D-Glucosamine1-phosphate | cytosol | 5.4.2.10 | gva:HMPREF0424_1148 | -
rxn30020_c: Glucosamine-1-Phosphate N-Acetyltransferase | Acetyl-CoA + D-Glucosamine1-phosphate => CoA + H+ + N-Acetyl-D-glucosamine1-phosphate | cytosol | 2.3.1.157 | gva:HMPREF0424_1013 | -
rxn30068_c: Udp-N-Acetylglucosamine Diphosphorylase | UTP + N-Acetyl-D-glucosamine1-phosphate <=> UDP-N-acetylglucosamine + PPi | cytosol | 2.7.7.23 | gva:HMPREF0424_1013 | -
rxn00461_c: Phosphoenolpyruvate:Udp-N-Acetyl-D-Glucosamine 1-Carboxyvinyl-Transferase | UDP-N-acetylglucosamine + Phosphoenolpyruvate => UDP-N-acetylglucosamine enolpyruvate + Phosphate | cytosol | 2.5.1.7 | gva:HMPREF0424_0206 | -
rxn02285_c: UDP-N-acetylmuramate:NADP+ oxidoreductase | NADP + UDP-MurNAc <=> NADPH + H+ + UDP-N-acetylglucosamine enolpyruvate | cytosol | 1.1.1.158, 1.3.1.98 | gva:HMPREF0424_0240 | -
rxn02284_c: UDP-N-acetylmuramate:NADP+ oxidoreductase | UDP-MurNAc + NAD <=> NADH + H+ + UDP-N-acetylglucosamine enolpyruvate | cytosol | 1.1.1.158, 1.3.1.98 | gva:HMPREF0424_0240 | -
rxn33205_c: Glucosamine-Phosphate N-Acetyltransferase | Acetyl-CoA + D-Glucosamine phosphate => N-Acetyl-D-glucosamine 6-phosphate + CoA + H+ | cytosol | 2.3.1.4 | taa:NMY3_00921 | -
rxn15005_c: chitobiose N-acetylglucosaminohydrolase | Chitobiose + H2O <=> 2 N-Acetyl-beta-D-glucosamine | cytosol | 3.2.1.52 | vig:BKP57_05100 or rim:ROI_35740 | -

Genes: gva:HMPREF0424_1013, gva:HMPREF0424_1148, taa:NMY3_00921, vig:BKP57_05100, rim:ROI_35740, gva:HMPREF0424_0206, gva:HMPREF0424_0240